# Fatty acid metabolism - Helicobacter cetorum MIT 99-5656
KEGG pathway hcm01212
Organism: Helicobacter cetorum MIT 99-5656 (Prokaryotes > Bacteria > Campylobacterota > Helicobacter)
Derived from the reference map by orthology, which does not show that the pathway is active here.
Class: Pathway map

Fatty acid biosynthesis, elongation (module M00083, complete in this genome):
1) Acetyl-[acyl-carrier protein] + Malonyl-[acyl-carrier protein] => Acetoacetyl-[acp]. Acetyl-[acyl-carrier protein] + Malonyl-[acyl-carrier protein] <=> Acetoacetyl-[acp] + CO2 + Acyl-carrier protein (R04355, EC 2.3.1.179). Catalysed by 3-oxoacyl-[acyl-carrier-protein] synthase II: HCD_01465.
2) Acetoacetyl-[acp] => (3R)-3-Hydroxybutanoyl-[acyl-carrier protein]. (3R)-3-Hydroxybutanoyl-[acyl-carrier protein] + NADP+ <=> Acetoacetyl-[acp] + NADPH + H+ (R04533, EC 1.1.1.100). Catalysed by 3-oxoacyl-[acyl-carrier protein] reductase: fabG (HCD_01455).
3) (3R)-3-Hydroxybutanoyl-[acyl-carrier protein] => But-2-enoyl-[acyl-carrier protein]. (3R)-3-Hydroxybutanoyl-[acyl-carrier protein] <=> But-2-enoyl-[acyl-carrier protein] + H2O (R04428, EC 4.2.1.59). Catalysed by 3-hydroxyacyl-[acyl-carrier-protein] dehydratase: fabZ (HCD_04815).
4) But-2-enoyl-[acyl-carrier protein] => Butyryl-[acp]. Butyryl-[acp] + NAD+ <=> But-2-enoyl-[acyl-carrier protein] + NADH + H+ (R04429, EC 1.3.1.9). Catalysed by enoyl-[acyl-carrier protein] reductase I: HCD_00290. Alternatively: Butyryl-[acp] + NADP+ <=> But-2-enoyl-[acyl-carrier protein] + NADPH + H+ (R04430, EC 1.3.1.10). Catalysed by enoyl-[acyl-carrier protein] reductase I: HCD_00290.
5) Butyryl-[acp] + Malonyl-[acyl-carrier protein] => 3-Oxohexanoyl-[acp]. Butyryl-[acp] + Malonyl-[acyl-carrier protein] <=> 3-Oxohexanoyl-[acp] + CO2 + Acyl-carrier protein (R04952, EC 2.3.1.179). Catalysed by 3-oxoacyl-[acyl-carrier-protein] synthase II: HCD_01465.
6) 3-Oxohexanoyl-[acp] => (3R)-3-Hydroxyhexanoyl-[acyl-carrier protein]. (3R)-3-Hydroxyhexanoyl-[acyl-carrier protein] + NADP+ <=> 3-Oxohexanoyl-[acp] + NADPH + H+ (R04953, EC 1.1.1.100). Catalysed by 3-oxoacyl-[acyl-carrier protein] reductase: fabG.
7) (3R)-3-Hydroxyhexanoyl-[acyl-carrier protein] => trans-Hex-2-enoyl-[acp]. (3R)-3-Hydroxyhexanoyl-[acyl-carrier protein] <=> trans-Hex-2-enoyl-[acp] + H2O (R04954, EC 4.2.1.59). Catalysed by 3-hydroxyacyl-[acyl-carrier-protein] dehydratase: fabZ.
8) trans-Hex-2-enoyl-[acp] => Hexanoyl-[acp]. Hexanoyl-[acp] + NAD+ <=> trans-Hex-2-enoyl-[acp] + NADH + H+ (R04955, EC 1.3.1.9). Catalysed by enoyl-[acyl-carrier protein] reductase I: HCD_00290. Alternatively: Hexanoyl-[acp] + NADP+ <=> trans-Hex-2-enoyl-[acp] + NADPH + H+ (R04956, EC 1.3.1.10). Catalysed by enoyl-[acyl-carrier protein] reductase I: HCD_00290.
9) Hexanoyl-[acp] + Malonyl-[acyl-carrier protein] => 3-Oxooctanoyl-[acp]. Hexanoyl-[acp] + Malonyl-[acyl-carrier protein] <=> 3-Oxooctanoyl-[acp] + CO2 + Acyl-carrier protein (R04957, EC 2.3.1.179). Catalysed by 3-oxoacyl-[acyl-carrier-protein] synthase II: HCD_01465.
10) 3-Oxooctanoyl-[acp] => (3R)-3-Hydroxyoctanoyl-[acyl-carrier protein]. (3R)-3-Hydroxyoctanoyl-[acyl-carrier protein] + NADP+ <=> 3-Oxooctanoyl-[acp] + NADPH + H+ (R04536, EC 1.1.1.100). Catalysed by 3-oxoacyl-[acyl-carrier protein] reductase: fabG.
11) (3R)-3-Hydroxyoctanoyl-[acyl-carrier protein] => trans-Oct-2-enoyl-[acp]. (3R)-3-Hydroxyoctanoyl-[acyl-carrier protein] <=> trans-Oct-2-enoyl-[acp] + H2O (R04537, EC 4.2.1.59). Catalysed by 3-hydroxyacyl-[acyl-carrier-protein] dehydratase: fabZ.
12) trans-Oct-2-enoyl-[acp] => Octanoyl-[acp]. Octanoyl-[acp] + NAD+ <=> trans-Oct-2-enoyl-[acp] + NADH + H+ (R04958, EC 1.3.1.9). Catalysed by enoyl-[acyl-carrier protein] reductase I: HCD_00290. Alternatively: Octanoyl-[acp] + NADP+ <=> trans-Oct-2-enoyl-[acp] + NADPH + H+ (R04959, EC 1.3.1.10). Catalysed by enoyl-[acyl-carrier protein] reductase I: HCD_00290.
13) Octanoyl-[acp] + Malonyl-[acyl-carrier protein] => 3-Oxodecanoyl-[acp]. Octanoyl-[acp] + Malonyl-[acyl-carrier protein] <=> 3-Oxodecanoyl-[acp] + CO2 + Acyl-carrier protein (R04960, EC 2.3.1.179). Catalysed by 3-oxoacyl-[acyl-carrier-protein] synthase II: HCD_01465.
14) 3-Oxodecanoyl-[acp] => (3R)-3-Hydroxydecanoyl-[acyl-carrier protein]. (3R)-3-Hydroxydecanoyl-[acyl-carrier protein] + NADP+ <=> 3-Oxodecanoyl-[acp] + NADPH (R04534, EC 1.1.1.100). Catalysed by 3-oxoacyl-[acyl-carrier protein] reductase: fabG.
15) (3R)-3-Hydroxydecanoyl-[acyl-carrier protein] => trans-Dec-2-enoyl-[acp]. (3R)-3-Hydroxydecanoyl-[acyl-carrier protein] <=> trans-Dec-2-enoyl-[acp] + H2O (R04535, EC 4.2.1.59). Catalysed by 3-hydroxyacyl-[acyl-carrier-protein] dehydratase: fabZ.
16) trans-Dec-2-enoyl-[acp] => Decanoyl-[acp]. Decanoyl-[acp] + NAD+ <=> trans-Dec-2-enoyl-[acp] + NADH + H+ (R04961, EC 1.3.1.9). Catalysed by enoyl-[acyl-carrier protein] reductase I: HCD_00290. Alternatively: Decanoyl-[acp] + NADP+ <=> trans-Dec-2-enoyl-[acp] + NADPH + H+ (R04962, EC 1.3.1.10). Catalysed by enoyl-[acyl-carrier protein] reductase I: HCD_00290.
17) Decanoyl-[acp] + Malonyl-[acyl-carrier protein] => 3-Oxododecanoyl-[acp]. Decanoyl-[acp] + Malonyl-[acyl-carrier protein] <=> 3-Oxododecanoyl-[acp] + CO2 + Acyl-carrier protein (R04963, EC 2.3.1.179). Catalysed by 3-oxoacyl-[acyl-carrier-protein] synthase II: HCD_01465.
18) 3-Oxododecanoyl-[acp] => (3R)-3-Hydroxydodecanoyl-[acyl-carrier protein]. (3R)-3-Hydroxydodecanoyl-[acyl-carrier protein] + NADP+ <=> 3-Oxododecanoyl-[acp] + NADPH + H+ (R04964, EC 1.1.1.100). Catalysed by 3-oxoacyl-[acyl-carrier protein] reductase: fabG.
19) (3R)-3-Hydroxydodecanoyl-[acyl-carrier protein] => trans-Dodec-2-enoyl-[acp]. (3R)-3-Hydroxydodecanoyl-[acyl-carrier protein] <=> trans-Dodec-2-enoyl-[acp] + H2O (R04965, EC 4.2.1.59). Catalysed by 3-hydroxyacyl-[acyl-carrier-protein] dehydratase: fabZ.
20) trans-Dodec-2-enoyl-[acp] => Dodecanoyl-[acyl-carrier protein]. Dodecanoyl-[acyl-carrier protein] + NAD+ <=> trans-Dodec-2-enoyl-[acp] + NADH + H+ (R04724, EC 1.3.1.9). Catalysed by enoyl-[acyl-carrier protein] reductase I: HCD_00290. Alternatively: Dodecanoyl-[acyl-carrier protein] + NADP+ <=> trans-Dodec-2-enoyl-[acp] + NADPH + H+ (R04725, EC 1.3.1.10). Catalysed by enoyl-[acyl-carrier protein] reductase I: HCD_00290.
21) Dodecanoyl-[acyl-carrier protein] + Malonyl-[acyl-carrier protein] => 3-Oxotetradecanoyl-[acp]. Dodecanoyl-[acyl-carrier protein] + Malonyl-[acyl-carrier protein] <=> 3-Oxotetradecanoyl-[acp] + CO2 + Acyl-carrier protein (R04726, EC 2.3.1.179). Catalysed by 3-oxoacyl-[acyl-carrier-protein] synthase II: HCD_01465.
22) 3-Oxotetradecanoyl-[acp] => (3R)-3-Hydroxytetradecanoyl-[acyl-carrier protein]. (3R)-3-Hydroxytetradecanoyl-[acyl-carrier protein] + NADP+ <=> 3-Oxotetradecanoyl-[acp] + NADPH + H+ (R04566, EC 1.1.1.100). Catalysed by 3-oxoacyl-[acyl-carrier protein] reductase: fabG.
23) (3R)-3-Hydroxytetradecanoyl-[acyl-carrier protein] => trans-Tetradec-2-enoyl-[acp]. (3R)-3-Hydroxytetradecanoyl-[acyl-carrier protein] <=> trans-Tetradec-2-enoyl-[acp] + H2O (R04568, EC 4.2.1.59). Catalysed by 3-hydroxyacyl-[acyl-carrier-protein] dehydratase: fabZ.
24) trans-Tetradec-2-enoyl-[acp] => Tetradecanoyl-[acp]. Tetradecanoyl-[acp] + NAD+ <=> trans-Tetradec-2-enoyl-[acp] + NADH + H+ (R04966, EC 1.3.1.9). Catalysed by enoyl-[acyl-carrier protein] reductase I: HCD_00290. Alternatively: Tetradecanoyl-[acp] + NADP+ <=> trans-Tetradec-2-enoyl-[acp] + NADPH + H+ (R04967, EC 1.3.1.10). Catalysed by enoyl-[acyl-carrier protein] reductase I: HCD_00290.
25) Tetradecanoyl-[acp] + Malonyl-[acyl-carrier protein] => 3-Oxohexadecanoyl-[acp]. Tetradecanoyl-[acp] + Malonyl-[acyl-carrier protein] <=> 3-Oxohexadecanoyl-[acp] + CO2 + Acyl-carrier protein (R04968, EC 2.3.1.179). Catalysed by 3-oxoacyl-[acyl-carrier-protein] synthase II: HCD_01465.
26) 3-Oxohexadecanoyl-[acp] => (3R)-3-Hydroxypalmitoyl-[acyl-carrier protein]. (3R)-3-Hydroxypalmitoyl-[acyl-carrier protein] + NADP+ <=> 3-Oxohexadecanoyl-[acp] + NADPH + H+ (R04543, EC 1.1.1.100). Catalysed by 3-oxoacyl-[acyl-carrier protein] reductase: fabG.
27) (3R)-3-Hydroxypalmitoyl-[acyl-carrier protein] => trans-Hexadec-2-enoyl-[acp]. (3R)-3-Hydroxypalmitoyl-[acyl-carrier protein] <=> trans-Hexadec-2-enoyl-[acp] + H2O (R04544, EC 4.2.1.59). Catalysed by 3-hydroxyacyl-[acyl-carrier-protein] dehydratase: fabZ.
28) trans-Hexadec-2-enoyl-[acp] => Hexadecanoyl-[acp]. Hexadecanoyl-[acp] + NAD+ <=> trans-Hexadec-2-enoyl-[acp] + NADH + H+ (R04969, EC 1.3.1.9). Catalysed by enoyl-[acyl-carrier protein] reductase I: HCD_00290. Alternatively: Hexadecanoyl-[acp] + NADP+ <=> trans-Hexadec-2-enoyl-[acp] + NADPH + H+ (R04970, EC 1.3.1.10). Catalysed by enoyl-[acyl-carrier protein] reductase I: HCD_00290.

Fatty acid biosynthesis, initiation (module M00082, complete in this genome):
1) Acetyl-CoA => Malonyl-CoA. ATP + Acetyl-CoA + HCO3- <=> ADP + Orthophosphate + Malonyl-CoA (R00742, EC 6.4.1.2). Catalysed by acetyl-CoA carboxylase, biotin carboxylase subunit: HCD_07495; acetyl-CoA carboxylase carboxyl transferase subunit alpha: HCD_01470; acetyl-CoA carboxylase carboxyl transferase subunit beta: HCD_02030; acetyl-CoA carboxylase biotin carboxyl carrier protein: HCD_07500.
2) Malonyl-CoA => Malonyl-[acyl-carrier protein]. Malonyl-CoA + Acyl-carrier protein <=> CoA + Malonyl-[acyl-carrier protein] (R01626, EC 2.3.1.39). Catalysed by [acyl-carrier-protein] S-malonyltransferase: HCD_03505.
3) From the substrate of step 1: Acetyl-CoA => Acetyl-[acyl-carrier protein]. Reaction R01624. No gene is listed for this step.
4) Acetyl-[acyl-carrier protein] + Malonyl-[acyl-carrier protein] => Acetoacetyl-[acp]. Reaction R04355 (HCD_01465), as in step 1 of module M00083.
  Alternative to steps 3-4: Acetyl-CoA + Malonyl-[acyl-carrier protein] => Acetoacetyl-[acp]. Acetyl-CoA + Malonyl-[acyl-carrier protein] <=> Acetoacetyl-[acp] + CoA + CO2 (R10707, EC 2.3.1.180). Catalysed by 3-oxoacyl-[acyl-carrier-protein] synthase III: HCD_00255.

Further reactions:
  Hexadecanoyl-[acp] => 3-Oxostearoyl-[acp]. Hexadecanoyl-[acp] + Malonyl-[acyl-carrier protein] <=> 3-Oxostearoyl-[acp] + Acyl-carrier protein + CO2 (R07762, EC 2.3.1.179). Catalysed by 3-oxoacyl-[acyl-carrier-protein] synthase II: HCD_01465.
  3-Oxostearoyl-[acp] => (3R)-3-Hydroxyoctadecanoyl-[acyl-carrier protein]. 3-Oxostearoyl-[acp] + NADPH + H+ <=> (3R)-3-Hydroxyoctadecanoyl-[acyl-carrier protein] + NADP+ (R07763, EC 1.1.1.100). Catalysed by 3-oxoacyl-[acyl-carrier protein] reductase: fabG.
  (3R)-3-Hydroxyoctadecanoyl-[acyl-carrier protein] => (2E)-Octadecenoyl-[acp]. (3R)-3-Hydroxyoctadecanoyl-[acyl-carrier protein] <=> (2E)-Octadecenoyl-[acp] + H2O (R07764, EC 2.3.1.-, 4.2.1.-). Catalysed by 3-hydroxyacyl-[acyl-carrier-protein] dehydratase: fabZ.
  (2E)-Octadecenoyl-[acp] => Octadecanoyl-[acyl-carrier protein]. (2E)-Octadecenoyl-[acp] + NADH + H+ <=> Octadecanoyl-[acyl-carrier protein] + NAD+ (R07765, EC 1.3.1.9). Catalysed by enoyl-[acyl-carrier protein] reductase I: HCD_00290.

Modules complete in this genome:
  Fatty acid biosynthesis, initiation (M00082)
  Fatty acid biosynthesis, elongation (M00083)
